Sulfur metabolism in Staphylococcus epidermidis VCU128
Subsystem of AGORA2 Staphylococcus epidermidis VCU128, a genome-scale metabolic model of Staphylococcus epidermidis VCU128, version 2.01. It holds 8 reactions and 16 genes.

reaction | equation | compartment | EC | gene rule | PMID
S-Alkyl-L-cysteine S-oxide alkyl-sulfenate-lyase | S-Alkyl-L-cysteine S-oxide <=> 2-aminoacrylic acid + Alkyl sulfenate | cytosol | - | WP_002490215.1 or SEVCU128_RS07145 | -
Adenosine phosphosulfate reductase (Menaquinol) | Menaquinol 8 + Phosphoadenosine phosphosulfate => 2 proton + Menaquinone 8 + adenosine 3,5-bismonophosphate(4-) + Sulfite | cytosol | 1.8.4.8 | 904344.3.1438_12.peg | -
sulfite reductase (NADPH2) | 5 proton + 3 Nicotinamide adenine dinucleotide phosphate - reduced + Sulfite => 3 Water + Hydrogen sulfide + 3 Nicotinamide adenine dinucleotide phosphate | cytosol | 1.8.1.2 | 904344.3.1436_14.peg or 904344.3.1437_15.peg | -
Thiosulfate thiol sulfurtransferase | 2 Reduced glutathione + thiosulfate(2-) <=> Oxidized glutathione + Hydrogen sulfide + Sulfite | cytosol | - | WP_002490741.1 or WP_002490282.1 or SEVCU128_RS06280 | -
thiol-containing-reductant:hydroperoxide oxidoreductase | 2 Aryl thiol + Hydroperoxide <=> Water + alcohol + Oxidized thiol-containing reductant (R-S-S-R) | cytosol | - | WP_002447697.1 or WP_002447424.1 | -
S-Methyl-3-phospho-1-thio-D-glycerate phosphohydrolase | Water + S-Methyl-3-phospho-1-thio-D-glycerate <=> proton + S-Methyl-1-thio-D-glycerate + hydrogenphosphate | cytosol | - | SEVCU128_RS00260 | -
AMP,sulfite:thioredoxin-disulfide oxidoreductase(adenosine-5-phosphosulfate-forming) | Water + Phosphoadenosine phosphosulfate + Reduced thioredoxin => AMP + 2 proton + hydrogenphosphate + Sulfite + Oxidized thioredoxin | cytosol | 1.8.4.10 | SEVCU128_RS04570 and SEVCU128_RS04570 | -
Thioredoxin reductase (EC 1.8.1.9) | proton + Nicotinamide adenine dinucleotide phosphate - reduced + Oxidized thioredoxin <=> Nicotinamide adenine dinucleotide phosphate + Reduced thioredoxin | cytosol | 1.8.1.9 | WP_002445954.1 or ypdA or SEVCU128_RS00800 or SEVCU128_RS10785 | -